AGORA2 Escherichia coli PA38: Thiamine metabolism
Organism: Escherichia coli PA38
14 reactions and 14 genes.

1. 4-amino-5-hydroxymethyl-2-methylpyrimidine synthetase (AHMMPS)
   5-amino-1-(5-phospho-D-ribosyl)imidazole + H2O → 4-Amino-5-hydroxymethyl-2-methylpyrimidine + glycolaldehyde + 0.5 O2 + phosphate  (cytosol)
   Genes: BC11_RS02490

2. hydroxymethylpyrimidine kinase (ATP) (HMPK1), EC 2.7.1.49
   4-Amino-5-hydroxymethyl-2-methylpyrimidine + ATP → 4-Amino-2-methyl-5-phosphomethylpyrimidine + ADP + H+  (cytosol)
   Genes: BC11_RS11925

3. phosphomethylpyrimidine kinase (PMPK), EC 2.7.4.7
   4-Amino-2-methyl-5-phosphomethylpyrimidine + ATP → 2-Methyl-4-amino-5-hydroxymethylpyrimidine diphosphate + ADP  (cytosol)
   Genes: 1005506.3.2649_18.peg

4. thiamine-phosphate diphosphorylase (TMPPP), EC 2.5.1.3
   2-Methyl-4-amino-5-hydroxymethylpyrimidine diphosphate + 4-Methyl-5-(2-phosphoethyl)-thiazole + H+ → Diphosphate + Thiamin monophosphate  (cytosol)
   Genes: BC11_RS02495

5. Thiamin Phosphatase (THMP), EC 3.1.3.1, 3.1.3.100, 3.1.3.2
   H2O + Thiamin monophosphate → phosphate + Thiamin  (cytosol)

6. thiamine kinase (TMK), EC 2.7.1.89
   ATP + Thiamin → ADP + H+ + Thiamin monophosphate  (cytosol)
   Genes: BC11_RS17895

7. thiamine-phosphate kinase (TMPK), EC 2.7.4.16
   ATP + Thiamin monophosphate → ADP + Thiamine diphosphate  (cytosol)
   Genes: BC11_RS22350

8. Thiamine-phosphate diphosphorylase (TMPPP_1)
   2-Methyl-4-amino-5-hydroxymethylpyrimidine diphosphate + 4-Methyl-5-[2-(phosphonooxy)ethyl]-1,3-thiazole-2-carboxylate + 2 H+ ⇌ CO2 + Diphosphate + Thiamin monophosphate  (cytosol)
   Genes: 1005506.3.4649_5.peg

9. 4-amino-2-methyl-5-phosphomethylpyrimidine synthetase (AMPMS2)
   5-amino-1-(5-phospho-D-ribosyl)imidazole + H2O + NAD+ → 4-Amino-2-methyl-5-phosphomethylpyrimidine + 2 Formate + 3 H+ + NADH  (cytosol)

10. 4-amino-2-methyl-5-phosphomethylpyrimidine synthetase (AMPMS3)
   5-amino-1-(5-phospho-D-ribosyl)imidazole + S-Adenosyl-L-methionine → 4-Amino-2-methyl-5-phosphomethylpyrimidine + carbon monoxide + 5-Deoxyadenosine + Formate + 2 H+ + L-methionine  (cytosol)
   Genes: 1005506.3.4650_16.peg

11. hydroxyethylthiazole kinase (HETZK), EC 2.7.1.50
   4-Methyl-5-(2-hydroxyethyl)-thiazole + ATP → 4-Methyl-5-(2-phosphoethyl)-thiazole + ADP + H+  (cytosol)
   Genes: BC11_RS11920

12. tRNA uracil 4-sulfurtransferase (THII)
   Adenylyl-[ThiS protein] + S-sulfanylcysteine-[IscS protein] + NADPH ⇌ AMP + HS-[IscS protein] + NADP+ + Thiocarboxy-[ThiS protein]  (cytosol)
   Genes: 1005506.3.504_15.peg

13. Thiazole synthase (DXYTST)
   1-deoxy-D-xylulose 5-phosphate + Iminoglycine + Thiocarboxy-[ThiS protein] ⇌ 2-[(2R,5Z)-2-Carboxy-4-methylthiazol-5(2H)-ylidene]ethyl phosphate + 2 H2O + H+ + [ThiS protein]  (cytosol)
   Genes: 1005506.3.4646.peg

14. thiazole phosphate synthesis (THZPSN)
   ATP + L-cysteine + 1-deoxy-D-xylulose 5-phosphate + L-tyrosine → 4-Hydroxy-benzyl alcohol + 4-Methyl-5-(2-phosphoethyl)-thiazole + L-alanine + AMP + CO2 + H2O + H+ + Diphosphate  (cytosol)
   Genes: BC11_RS02500 and BC11_RS02510 and unknown genes and BC11_RS02505 and unknown gene

Genes: BC11_RS02490, 1005506.3.4650_16.peg, 1005506.3.4646.peg, BC11_RS11920, BC11_RS11925, 1005506.3.2649_18.peg, 1005506.3.504_15.peg, BC11_RS02500, BC11_RS02510, BC11_RS02505, BC11_RS17895, BC11_RS22350, BC11_RS02495, 1005506.3.4649_5.peg